Bacteroides ovatus ATCC 8483 (cgj-tang/MAMBO_MCMC_run): Lysine metabolism
Organism: Bacteroides ovatus ATCC 8483
4 reactions and 1 gene.
The model file names no subsystems; reactions are grouped by the subsystem or pathway that their identifiers have in BiGG, VMH, KEGG or MetaCyc, so a group may be only a fragment of its pathway.

- LL-2,6-Diaminoheptanedioate + 2-Oxoglutarate <=> L-glutamate(1-) + Water + proton + 2,3,4,5-Tetrahydrodipicolinate in the cytosol. L,L-diaminopimelate aminotransferase (EC 2.6.1.83), encoded by 411476.11.peg.3202.
- L-allysine => Water + proton + 1-piperideine-6-carboxylate in the cytosol. 2-Aminoadipate 6-semialdehyde (EC 1.4.1.18), no gene assigned.
- 6-amino-2-oxohexanoic acid <=> 1-piperideine-2-carboxylate + Water in the cytosol. 6-Amino-2-oxohexanoate cyclation, no gene assigned.
- L-2-Amino-6-oxopimelate => Water + proton + 2,3,4,5-Tetrahydrodipicolinate in the cytosol. L-2-Amino-6-oxopimelate conversion to 2,3,4,5-Tetrahydrodipicolinate (spontaneous), no gene assigned.